Organism: Saccharomyces cerevisiae S288C
Source: YMDB

Proteins:
Probable 1-acyl-sn-glycerol-3-phosphate acyltransferase (SLC1, YDL052C, P33333); Glycerol-3-phosphate O-acyltransferase 1 (GPT1, YBL011W, P32784); Glycerol-3-phosphate O-acyltransferase 2 (GPT2, YKR067W, P36148); Lysophospholipid acyltransferase (ALE1, YOR175C, Q08548); CDP-diacylglycerol--glycerol-3-phosphate 3-phosphatidyltransferase (PGS1, YCL004W, P25578); Phosphatidate cytidylyltransferase (CDS1, YBR029C, P38221); Cardiolipin synthase (CRD1, YDL142C, Q07560); Lipase 5 (TGL5, YOR081C, Q12043); Lipase 4 (TGL4, YKR089C, P36165); Phosphatidylglycerophosphatase GEP4, mitochondrial (GEP4, YHR100C, P38812); Taz1p (N1NWI7); Cld1p (N1P9W4); Mitochondrial distribution and morphology protein 35 (MDM35, YKL053C-A, O60200); Mitochondrial distribution and morphology protein 10 (MDM10, YAL010C, P18409); Maintenance of mitochondrial morphology protein 1 (MMM1, YLL006W, P41800); Mitochondrial distribution and morphology protein 34 (MDM34, YGL219C, P53083); Phosphatidate cytidylyltransferase, mitochondrial (TAM41, YGR046W, P53230); Protein UPS1, mitochondrial (UPS1, YLR193C, Q05776); Lysophosphatidic acid:oleoyl-CoA acyltransferase 1 (LOA1, YPR139C, Q06508); Mitochondrial distribution and morphology protein 12 (MDM12, YOL009C, Q92328)

Metabolites:
Coenzyme A; Glycerol 3-phosphate; Pyrophosphate; LPA(16:0/0:0); Cytidine triphosphate; Palmityl-CoA; Dihydroxyacetone phosphate; Cytidine monophosphate; NADPH; NADP; hexadec-2-enoyl-CoA; palmitoyl-CoA; hydron; water; phosphate; PA(16:0/16:1(9Z)); CL(10:0/10:0/14:0/28:1(9Z)); 1-MLCL(0:0/10:0/10:0/14:0); 2-MLCL(10:0/10:0/14:0/0:0); CDP-DG(10:0/10:0); CDP-DG(14:0/28:1(9Z)); PA(10:0/10:0); Glycerone phosphate; PG(10:0/10:0); PGP(10:0/10:0)

Reactions of these enzymes among the pathway's metabolites:
1. PA(10:0/10:0) + Hydrogen Ion + Cytidine triphosphate => Pyrophosphate + CDP-DG(10:0/10:0); enzyme: Phosphatidate cytidylyltransferase (CDS1), Phosphatidate cytidylyltransferase, mitochondrial (TAM41)
2. CDP-DG(10:0/10:0) + Glycerol 3-phosphate => PGP(10:0/10:0) + hydron + Cytidine monophosphate; enzyme: CDP-diacylglycerol--glycerol-3-phosphate 3-phosphatidyltransferase (PGS1)
3. PGP(10:0/10:0) + water => phosphate + PG(10:0/10:0); enzyme: Phosphatidylglycerophosphatase GEP4, mitochondrial (GEP4)
4. PG(10:0/10:0) + CDP-DG(14:0/28:1(9Z)) => Cytidine monophosphate + Hydrogen Ion + CL(10:0/10:0/14:0/28:1(9Z)); enzyme: Cardiolipin synthase (CRD1)
5. CL(10:0/10:0/14:0/28:1(9Z)) => 1-MLCL(0:0/10:0/10:0/14:0); enzyme: Cld1p (N1P9W4)
6. 2-MLCL(10:0/10:0/14:0/0:0) => CL(10:0/10:0/14:0/28:1(9Z)); enzyme: Taz1p (N1NWI7)

Pathway: Cardiolipin Biosynthesis CL(10:0/10:0/14:0/28:1(9Z)) (PW003513)